One subsystem of KBase model GCF_000010425.1, a genome-scale metabolic model of Bifidobacterium adolescentis ATCC 15703: 9 reactions and 7 genes.
The model file names no subsystems; reactions are grouped by the subsystem or pathway that their identifiers have in BiGG, VMH, KEGG or MetaCyc, so a group may be only a fragment of its pathway.

reaction | equation | compartment | EC | gene rule | PMID
(S)-2-Aceto-2-hydroxybutanoate:NADP+ oxidoreductase (isomerizing) | 2-Aceto-2-hydroxybutanoate ⇌ (R)-3-Hydroxy-3-methyl-2-oxopentanoate | cytosol | 1.1.1.86, 5.4.99.3 | ilvC [BAD_RS00430] and ilvC [BAD_RS00435] | -
(R)-2,3-Dihydroxy-3-methylpentanoate:NADP+ oxidoreductase (isomerizing) | NADP + 2,3-Dihydroxy-3-methylvalerate ⇌ NADPH + H+ + (R)-3-Hydroxy-3-methyl-2-oxopentanoate | cytosol | 1.1.1.86 | ilvC [BAD_RS00430] and ilvC [BAD_RS00435] | -
L-Valine:pyruvate aminotransferase | Pyruvate + L-Valine ⇌ L-Alanine + 3-Methyl-2-oxobutanoate | cytosol | 2.6.1.66 | BAD_RS06480 | -
acetyl-CoA:3-methyl-2-oxobutanoate C-acetyltransferase (thioester-hydrolysing, carboxymethyl-forming) | H2O + Acetyl-CoA + 3-Methyl-2-oxobutanoate → CoA + H+ + 2-Isopropylmalate | cytosol | 2.3.3.13, 4.1.3.12 | leuA [BAD_RS00770] | -
2-Isopropylmalate hydro-lyase | 2-Isopropylmalate ⇌ H2O + 2-Isopropylmaleate | cytosol | 4.2.1.33 | leuD [BAD_RS00955] or leuC [BAD_RS00950] or (leuC [BAD_RS00950] and leuD [BAD_RS00955]) | -
3-Isopropylmalate hydro-lyase | 3-Isopropylmalate ⇌ H2O + 2-Isopropylmaleate | cytosol | 4.2.1.33 | leuD [BAD_RS00955] or leuC [BAD_RS00950] or (leuC [BAD_RS00950] and leuD [BAD_RS00955]) | -
3-Isopropylmalate:NAD+ oxidoreductase | NAD + 3-Isopropylmalate ⇌ NADH + H+ + 2-isopropyl-3-oxosuccinate | cytosol | 1.1.1.85 | BAD_RS07100 | -
(R)-2,3-Dihydroxy-3-methylpentanoate hydro-lyase | 2,3-Dihydroxy-3-methylvalerate → H2O + 3MOP | cytosol | 4.2.1.9 | ilvD [BAD_RS02875] | -
(R)-2,3-Dihydroxy-3-methylbutanoate:NADP+ oxidoreductase (isomerizing) | NADP + 2,3-Dihydroxy-isovalerate ⇌ NADPH + H+ + 2-Oxo-3-hydroxyisovalerate | cytosol | 1.1.1.86 | ilvC [BAD_RS00430] and ilvC [BAD_RS00435] | -

Genes: leuA, ilvC, BAD_RS06480, leuD, leuC, BAD_RS07100, ilvD

Subsystem: Valine, leucine and isoleucine biosynthesis